One subsystem of SRR9205884.asm1 (Gibbons-Lab/2021_microbiome_course_data), a genome-scale metabolic model of an organism or community that the file does not name: 121 reactions and 103 genes.
The model file names no subsystems; reactions are grouped by the subsystem or pathway that their identifiers have in BiGG, VMH, KEGG or MetaCyc, so a group may be only a fragment of its pathway.

1. 1,3-propanediol dehydrogenase
   3-Hydroxypropanal + H+ + Nicotinamide adenine dinucleotide phosphate - reduced <-> 1,3-Propanediol + Nicotinamide adenine dinucleotide phosphate  (cytosol)
   Genes: k141_17_74

2. 2-dehydro-D-gluconate reductase (NADH)
   2-Dehydro-D-gluconate + H+ + Nicotinamide adenine dinucleotide - reduced -> D-Gluconate + Nicotinamide adenine dinucleotide  (cytosol)
   Genes: k141_43_51

3. 5-keto-D-gluconate 5-reductase
   D-Gluconate + Nicotinamide adenine dinucleotide <-> 5-Dehydro-D-gluconate + H+ + Nicotinamide adenine dinucleotide - reduced  (cytosol)
   Genes: k141_41_6

4. 5-dehydro-D-gluconate reductase, EC 1.1.1.69
   5-Dehydro-D-gluconate + H+ + Nicotinamide adenine dinucleotide phosphate - reduced -> D-Gluconate + Nicotinamide adenine dinucleotide phosphate  (cytosol)
   Genes: k141_41_6

5. Gluconokinase, EC 2.7.1.12
   ATP + D-Gluconate -> 6-Phospho-D-gluconate + ADP + H+  (cytosol)
   Genes: k141_18_70

6. L-idonate 5-dehydrogenase, EC 1.1.1.264, 1.1.1.366
   5-Dehydro-D-gluconate + H+ + Nicotinamide adenine dinucleotide - reduced <-> L-Idonate + Nicotinamide adenine dinucleotide  (cytosol)

7. 2-dehydro-D-gluconate reductase (NADPH), EC 1.1.1.215
   2-Dehydro-D-gluconate + H+ + Nicotinamide adenine dinucleotide phosphate - reduced -> D-Gluconate + Nicotinamide adenine dinucleotide phosphate  (cytosol)
   Genes: k141_43_51

8. Alpha-amylase
   1,4-alpha-D-glucan -> Maltohexaose  (cytosol)
   Genes: k141_49_287

9. Amylomaltase (maltohexaose), EC 2.4.1.25
   Maltose + Maltohexaose -> D-Glucose + Maltoheptaose  (cytosol)
   Genes: k141_63_65

10. Xylose isomerase, EC 5.3.1.5
   D-Glucose <-> D-Fructose  (cytosol)
   Genes: k141_10_23

11. Hexokinase (D-fructose:ATP), EC 2.7.1.1, 2.7.1.4
   ATP + D-Fructose -> ADP + D-Fructose 6-phosphate + H+  (cytosol)
   Genes: k141_22_3 or k141_29_42 or k141_62_193 or k141_70_44

12. D-fructose 6-phosphate phosphatase
   D-Fructose 6-phosphate + H2O -> D-Fructose + Phosphate  (cytosol)
   Genes: k141_18_36 or k141_25_255

13. Mannose-6-phosphate isomerase, EC 5.3.1.8
   D-Mannose 6-phosphate <-> D-Fructose 6-phosphate  (cytosol)
   Genes: k141_49_62 or k141_62_93 or k141_63_220

14. Maltodextrin glucosidase (maltoheptaose), EC 3.2.1.20
   H2O + Maltoheptaose -> D-Glucose + Maltohexaose  (cytosol)
   Genes: k141_39_76 or k141_49_287

15. Maltodextrin glucosidase (maltohexaose), EC 3.2.1.20
   H2O + Maltohexaose -> D-Glucose + Maltopentaose  (cytosol)
   Genes: k141_39_76 or k141_49_287

16. Amylomaltase (maltopentaose), EC 2.4.1.25
   Maltose + Maltopentaose -> D-Glucose + Maltohexaose  (cytosol)
   Genes: k141_63_65

17. Maltodextrin phosphorylase (maltohexaose), EC 2.4.1.1
   Maltohexaose + Phosphate <-> D-Glucose 1-phosphate + Maltopentaose  (cytosol)
   Genes: k141_17_147

18. Maltodextrin phosphorylase (maltopentaose), EC 2.4.1.1
   Maltopentaose + Phosphate <-> D-Glucose 1-phosphate + Maltotetraose  (cytosol)
   Genes: k141_17_147

19. Maltodextrin phosphorylase (maltoheptaose), EC 2.4.1.1
   Maltoheptaose + Phosphate <-> D-Glucose 1-phosphate + Maltohexaose  (cytosol)
   Genes: k141_17_147

20. Phosphoglucomutase, EC 5.4.2.2, 5.4.2.5, 5.4.2.8
   D-Glucose 1-phosphate <-> D-Glucose 6-phosphate  (cytosol)
   Genes: k141_38_53 or k141_43_32 or k141_50_378 or k141_63_18 or k141_63_80

21. UDPglucose--hexose-1-phosphate uridylyltransferase, EC 2.7.7.12
   Alpha-D-Galactose 1-phosphate + UDPglucose <-> D-Glucose 1-phosphate + UDPgalactose  (cytosol)

22. UDPglucose 4-epimerase, EC 5.1.3.2
   UDPglucose <-> UDPgalactose  (cytosol)
   Genes: k141_17_15 or k141_25_159 or k141_49_93 or k141_50_331 or k141_64_88

23. Amylomaltase (maltotetraose), EC 2.4.1.25
   Maltose + Maltotetraose -> D-Glucose + Maltopentaose  (cytosol)
   Genes: k141_63_65

24. Maltodextrin glucosidase (maltopentaose), EC 3.2.1.20, 3.2.1.74
   H2O + Maltopentaose -> D-Glucose + Maltotetraose  (cytosol)
   Genes: k141_39_76 or k141_49_287

25. Maltodextrin glucosidase (maltotetraose)
   H2O + Maltotetraose -> D-Glucose + Maltotriose  (cytosol)
   Genes: k141_39_76 or k141_49_287

26. Amylomaltase (maltotriose), EC 2.4.1.25
   Maltose + Maltotriose -> D-Glucose + Maltotetraose  (cytosol)
   Genes: k141_63_65

27. Maltodextrin glucosidase (maltotriose), EC 3.2.1.20
   H2O + Maltotriose -> D-Glucose + Maltose  (cytosol)
   Genes: k141_39_76 or k141_49_287

28. Maltose trehalose isomerase, EC 5.4.99.16
   Trehalose <-> Maltose  (cytosol)
   Genes: k141_49_339

29. Alpha-amylase (periplasm)
   1,4-alpha-D-glucan -> Maltohexaose  (periplasm)
   Genes: k141_29_1

30. N-acetylmuramate 6-phosphate hydrolase, EC 4.2.1.126
   N-acetylmuramate 6-phosphate + H2O -> N-Acetyl-D-glucosamine 6-phosphate + D-Lactate  (cytosol)
   Genes: k141_38_171

31. N-acetylglucosamine-6-phosphate deacetylase, EC 3.5.1.25
   N-Acetyl-D-glucosamine 6-phosphate + H2O -> Acetate + D-Glucosamine 6-phosphate  (cytosol)
   Genes: k141_49_1 or k141_49_191

32. Glucosamine-6-phosphate deaminase, EC 3.5.99.6
   D-Glucosamine 6-phosphate + H2O -> D-Fructose 6-phosphate + Ammonium  (cytosol)
   Genes: k141_48_119

33. N-Acetylneuraminate lyase, EC 4.1.3.3
   N-Acetylneuraminate -> N-Acetyl-D-mannosamine + Pyruvate  (cytosol)
   Genes: k141_62_194 or k141_8_29

34. Methylisocitrate lyase, EC 4.1.3.30
   Methylisocitrate <-> Pyruvate + Succinate  (cytosol)
   Genes: k141_67_5

35. 3-oxoacid CoA-transferase (Succinyl-CoA: 3-methylbutanoate)
   3-Methylbutanoic acid + Succinyl-CoA <-> Isovaleryl-CoA + Succinate  (cytosol)
   Genes: k141_36_11

36. 3-Methylbutanoyl-CoA:(acceptor) 2,3-oxidoreductase, EC 1.3.8.4, 1.3.8.7, 1.3.99.10
   Flavin adenine dinucleotide oxidized + Isovaleryl-CoA <-> 3-Methylbut-2-enoyl-CoA + Flavin adenine dinucleotide reduced  (cytosol)
   Genes: k141_64_28

37. Propanoyl-CoA: succinate CoA-transferase, EC 2.8.3.1
   Propanoyl-CoA + Succinate -> Propionate (n-C3:0) + Succinyl-CoA  (cytosol)
   Genes: k141_36_11

38. Acetate-CoA ligase (ADP-forming), EC 6.2.1.13
   ATP + Coenzyme A + Propionate (n-C3:0) -> ADP + Phosphate + Propanoyl-CoA  (cytosol)
   Genes: k141_50_56

39. 2-methylcitrate synthase, EC 2.3.3.5
   H2O + Oxaloacetate + Propanoyl-CoA -> 2-Methylcitrate + Coenzyme A + H+  (cytosol)
   Genes: k141_63_139

40. 2-methylcitrate dehydratase, EC 4.2.1.79
   2-Methylcitrate -> Cis-2-Methylaconitate + H2O  (cytosol)

41. 2-methylisocitrate dehydratase, EC 4.2.1.99
   Cis-2-Methylaconitate + H2O <-> Methylisocitrate  (cytosol)
   Genes: k141_63_137

42. Phosphate acetyltransferase, EC 2.3.1.222, 2.3.1.8
   Phosphate + Propanoyl-CoA -> Coenzyme A + Propanoyl phosphate  (cytosol)
   Genes: k141_50_21 or k141_63_269

43. Propionate kinase, EC 2.7.2.15
   ADP + Propanoyl phosphate <-> ATP + Propionate (n-C3:0)  (cytosol)
   Genes: k141_50_22

44. Methylmalonyl-CoA mutase
   Succinyl-CoA -> (S)-Methylmalonyl-CoA  (cytosol)
   Genes: k141_63_93

45. Methylmalonyl-CoA decarboxylase, EC 4.1.1.41, 4.1.1.9
   H+ + (S)-Methylmalonyl-CoA -> CO2 + Propanoyl-CoA  (cytosol)
   Genes: k141_62_59

46. Methylmalonyl-CoA epimerase, EC 5.1.99.1
   (R)-Methylmalonyl-CoA <-> (S)-Methylmalonyl-CoA  (cytosol)
   Genes: k141_49_366

47. Methylmalonyl-CoA mutase, EC 5.4.99.2
   Succinyl-CoA -> (R)-Methylmalonyl-CoA  (cytosol)
   Genes: k141_63_93 or (k141_63_92 and k141_63_93)

48. Alcohol dehydrogenase (glycerol), EC 1.1.1.21, 1.1.1.72
   D-Glyceraldehyde + H+ + Nicotinamide adenine dinucleotide - reduced <-> Glycerol + Nicotinamide adenine dinucleotide  (cytosol)
   Genes: k141_25_277 or k141_38_21

49. Glycerol kinase, EC 2.7.1.30
   ATP + Glycerol -> ADP + Glycerol 3-phosphate + H+  (cytosol)
   Genes: k141_38_23

50. Glycerol-3-phosphate dehydrogenase (NADP), EC 1.1.1.94
   Glycerol 3-phosphate + Nicotinamide adenine dinucleotide phosphate <-> Dihydroxyacetone phosphate + H+ + Nicotinamide adenine dinucleotide phosphate - reduced  (cytosol)
   Genes: k141_63_83

51. Alkaline phosphatase, EC 3.1.3.1, 3.1.3.2
   Dihydroxyacetone phosphate + H2O -> Dihydroxyacetone + Phosphate  (cytosol)
   Genes: k141_22_8 or k141_49_24 or k141_50_23

52. Dihydroxyacetone phosphotransferase, EC 2.7.1.121
   Dihydroxyacetone + Phosphoenolpyruvate -> Dihydroxyacetone phosphate + Pyruvate  (cytosol)
   Genes: k141_70_29

53. L-fuculose 1-phosphate aldolase, EC 4.1.2.17
   L-Fuculose 1-phosphate <-> Dihydroxyacetone phosphate + L-Lactaldehyde  (cytosol)

54. Rhamnulose-1-phosphate aldolase, EC 4.1.2.19
   L-Rhamnulose 1-phosphate <-> Dihydroxyacetone phosphate + L-Lactaldehyde  (cytosol)
   Genes: k141_38_23

55. Tagatose-bisphosphate aldolase, EC 4.1.2.40
   D-Tagatose 1,6-biphosphate <-> Dihydroxyacetone phosphate + Glyceraldehyde 3-phosphate  (cytosol)
   Genes: k141_29_5

56. Lacaldehyde reductase (S-propane-1,2-diol forming), EC 1.1.1.77
   H+ + L-Lactaldehyde + Nicotinamide adenine dinucleotide - reduced <-> (S)-Propane-1,2-diol + Nicotinamide adenine dinucleotide  (cytosol)
   Genes: k141_25_277 or k141_38_21

57. Glycerol-3-phosphatase, EC 3.1.3.2, 3.1.3.21
   Glycerol 3-phosphate + H2O -> Glycerol + Phosphate  (cytosol)
   Genes: k141_25_255

58. Alcohol dehydrogenase (butanol), EC 1.1.1.-
   Butanol + Nicotinamide adenine dinucleotide <-> Butanal + H+ + Nicotinamide adenine dinucleotide - reduced  (cytosol)
   Genes: k141_38_21

59. Aldehyde dehydrogenase (butanal, NAD)
   Butanal + H2O + Nicotinamide adenine dinucleotide -> Butyrate (n-C4:0) + 2 H+ + Nicotinamide adenine dinucleotide - reduced  (cytosol)

60. Acetyl-CoA:butyrate-CoA transferase, EC 2.8.3.8
   Acetyl-CoA + Butyrate (n-C4:0) -> Acetate + Butanoyl-CoA  (cytosol)

61. Aldehyde dehydrogenase (propanal, NADP)
   H2O + Nicotinamide adenine dinucleotide phosphate + Propanal -> 2 H+ + Nicotinamide adenine dinucleotide phosphate - reduced + Propionate (n-C3:0)  (cytosol)
   Genes: k141_17_74

62. Allantoate amidohydrolase, EC 3.5.3.9
   Allantoate + 2 H2O + 2 H+ -> CO2 + 2 Ammonium + (-)-Ureidoglycolate  (cytosol)

63. L-fucose isomerase, EC 5.3.1.3
   D Arabinose <-> D-Ribulose  (cytosol)
   Genes: k141_38_20

64. L-arabinose isomerase, EC 5.3.1.4, 5.3.1.5
   L-Arabinose <-> L-Ribulose  (cytosol)

65. L-ribulokinase (L-ribulose), EC 2.7.1.16
   ATP + L-Ribulose -> ADP + H+ + L-Ribulose 5-phosphate  (cytosol)
   Genes: k141_10_22

66. L-ribulose-phosphate 4-epimerase, EC 5.1.3.4
   L-Ribulose 5-phosphate <-> D-Xylulose 5-phosphate  (cytosol)
   Genes: k141_63_14

67. 3,5-cyclic-nucleotide phosphodiesterase
   Cyclic diguanosine monophosphate + H2O -> 5-Phosphoguanylyl(3->5)guanosine + H+  (cytosol)
   Genes: k141_18_45 or k141_25_158 or k141_38_199 or k141_50_109 or k141_62_28

68. 2,5-diketo-D-gluconate reductase
   2,5-diketo-D-gluconate + H+ + Nicotinamide adenine dinucleotide phosphate - reduced -> 2-Dehydro-L-gulonate + Nicotinamide adenine dinucleotide phosphate  (cytosol)
   Genes: k141_65_1 or k141_65_21

69. 2-Dehydro-L-gulonate reductase to gluconate (NADH)
   2-Dehydro-L-gulonate + H+ + Nicotinamide adenine dinucleotide - reduced -> D-Gluconate + Nicotinamide adenine dinucleotide  (cytosol)
   Genes: k141_43_51

70. 2-Dehydro-L-gulonate reductase to gluconate (NADPH)
   2-Dehydro-L-gulonate + H+ + Nicotinamide adenine dinucleotide phosphate - reduced -> D-Gluconate + Nicotinamide adenine dinucleotide phosphate  (cytosol)
   Genes: k141_43_51

71. 2-dehydro-L-gulonate reductase (NADH)
   2-Dehydro-L-gulonate + H+ + Nicotinamide adenine dinucleotide - reduced -> L-Idonate + Nicotinamide adenine dinucleotide  (cytosol)
   Genes: k141_43_51

72. 2-dehydro-L-gulonate reductase (NADPH)
   2-Dehydro-L-gulonate + H+ + Nicotinamide adenine dinucleotide phosphate - reduced -> L-Idonate + Nicotinamide adenine dinucleotide phosphate  (cytosol)
   Genes: k141_43_51

73. 2,5-diketo-D-gluconate reductase (NADH)
   2,5-diketo-D-gluconate + H+ + Nicotinamide adenine dinucleotide - reduced -> 5-Dehydro-D-gluconate + Nicotinamide adenine dinucleotide  (cytosol)
   Genes: k141_43_51

74. 2,5-diketo-D-gluconate reductase (NADPH), EC 1.1.1.215
   2,5-diketo-D-gluconate + H+ + Nicotinamide adenine dinucleotide phosphate - reduced -> 5-Dehydro-D-gluconate + Nicotinamide adenine dinucleotide phosphate  (cytosol)
   Genes: k141_43_51

75. Deoxyribokinase, EC 2.7.1.15
   ATP + Deoxyribose -> 2-Deoxy-D-ribose 5-phosphate + ADP + H+  (cytosol)
   Genes: k141_29_42

76. Deoxyribose-phosphate aldolase, EC 4.1.2.4
   2-Deoxy-D-ribose 5-phosphate -> Acetaldehyde + Glyceraldehyde 3-phosphate  (cytosol)
   Genes: k141_28_15

77. Aldehyde dehydrogenase (acetaldehyde, NADP), EC 1.2.1.-, 1.2.1.4, 1.2.1.5
   Acetaldehyde + H2O + Nicotinamide adenine dinucleotide phosphate -> Acetate + 2 H+ + Nicotinamide adenine dinucleotide phosphate - reduced  (cytosol)
   Genes: k141_17_74 or k141_62_98

78. D(-)-tartrate dehydratase, EC 4.2.1.81
   D-tartrate -> H2O + Oxaloacetate  (cytosol)
   Genes: k141_50_189

79. D-fructose 1-phosphate phosphatase
   D-Fructose 1-phosphate + H2O -> D-Fructose + Phosphate  (cytosol)
   Genes: k141_18_36 or k141_25_255

80. L-fucose isomerase, EC 5.3.1.3
   L-Fucose <-> L-fuculose  (cytosol)
   Genes: k141_38_20

81. L-fuculokinase, EC 2.7.1.51
   ATP + L-fuculose -> ADP + L-Fuculose 1-phosphate + H+  (cytosol)

82. Beta-fructofuranosidase, EC 3.2.1.26
   H2O + Sucrose 6-phosphate -> D-Fructose + D-Glucose 6-phosphate  (cytosol)
   Genes: k141_29_44 or k141_36_85

83. Glycerol-2-phosphate phosphatase, EC 3.1.3.19
   Glycerol 2-phosphate + H2O -> Glycerol + Phosphate  (cytosol)
   Genes: k141_45_56

84. Glycerol 2-phosphate phosphatase (periplasmic), EC 3.1.3.19
   Glycerol 2-phosphate + H2O -> Glycerol + Phosphate  (periplasm)
   Genes: k141_22_8

85. Aldose-1-epimerase, EC 5.1.3.3
   Beta D-Galactose -> D-Galactose  (periplasm)
   Genes: k141_38_112

86. A-galactosidase (melibiose), EC 3.2.1.22
   H2O + Melibiose -> D-Galactose + D-Glucose  (cytosol)
   Genes: k141_39_76 or k141_50_75

87. Galactokinase, EC 2.7.1.6
   ATP + D-Galactose <-> ADP + Alpha-D-Galactose 1-phosphate + H+  (cytosol)
   Genes: k141_62_90

88. Glucuronate isomerase (D-galacturonate), EC 5.3.1.12
   D-Galacturonate <-> D-Tagaturonate  (cytosol)
   Genes: k141_10_53

89. Hydroxypyruvate isomerase, EC 5.3.1.22
   Hydroxypyruvate <-> 2-Hydroxy-3-oxopropanoate  (cytosol)

90. Hydroxypyruvate reductase (NADH), EC 1.1.1.26, 1.1.1.29, 1.1.1.81
   H+ + Hydroxypyruvate + Nicotinamide adenine dinucleotide - reduced -> (R)-Glycerate + Nicotinamide adenine dinucleotide  (cytosol)
   Genes: k141_18_58 or k141_19_129 or k141_43_51 or k141_54_146

91. Hydroxypyruvate reductase (NADPH), EC 1.1.1.79, 1.1.1.81
   H+ + Hydroxypyruvate + Nicotinamide adenine dinucleotide phosphate - reduced -> (R)-Glycerate + Nicotinamide adenine dinucleotide phosphate  (cytosol)
   Genes: k141_18_58 or k141_19_129 or k141_43_51

92. B-galactosidase, EC 3.2.1.108, 3.2.1.23
   H2O + Lactose -> D-Galactose + D-Glucose  (cytosol)
   Genes: k141_45_39 or k141_49_323 or k141_50_249

93. B-galactosidase, EC 3.2.1.108, 3.2.1.23
   H2O + Lactose -> D-Galactose + D-Glucose  (periplasm)
   Genes: k141_38_144 or k141_45_39

94. Malate decarboxylating oxidoreductase (decarboxylating), EC 1.1.1.83
   D-Malate + Nicotinamide adenine dinucleotide -> CO2 + Nicotinamide adenine dinucleotide - reduced + Pyruvate  (cytosol)
   Genes: k141_64_92

95. Mannonate oxidoreductase, EC 1.1.1.57
   D-Mannonate + Nicotinamide adenine dinucleotide <-> D-Fructuronate + H+ + Nicotinamide adenine dinucleotide - reduced  (cytosol)

96. Glucuronate isomerase (D-glucuronate), EC 5.3.1.12
   D-Glucuronate <-> D-Fructuronate  (cytosol)
   Genes: k141_10_53

97. 2-O-alpha-mannosyl-6-phosphate-D-glycerate hydrolase, EC 3.2.1.170
   H2O + 2(alpha-D-Mannosyl-6-phosphate)-D-glycerate -> (R)-Glycerate + D-Mannose 6-phosphate  (cytosol)
   Genes: k141_38_100

98. Mannose 6-phosphate phosphatase
   H2O + D-Mannose 6-phosphate -> D-Mannose + Phosphate  (cytosol)
   Genes: k141_18_36 or k141_25_255

99. Hexokinase (D-mannose:ATP), EC 2.7.1.1, 2.7.1.7
   ATP + D-Mannose -> ADP + H+ + D-Mannose 6-phosphate  (cytosol)
   Genes: k141_70_44

100. Phosphomannomutase, EC 5.4.2.8
   D-Mannose 1-phosphate <-> D-Mannose 6-phosphate  (cytosol)
   Genes: k141_43_32 or k141_43_74 or k141_63_18

101. 1-O-Methyl-Beta-D-glucuronidase
   H2O + 1-O-methyl-Beta-D-glucuronate -> D-Glucuronate + Methanol  (cytosol)
   Genes: k141_19_131

102. Alcohol dehydrogenase (methanol), EC 1.1.1.244
   Methanol + Nicotinamide adenine dinucleotide <-> Formaldehyde + H+ + Nicotinamide adenine dinucleotide - reduced  (cytosol)
   Genes: k141_25_277 or k141_25_314 or k141_38_21

103. D-mannonate hydrolyase, EC 4.2.1.8
   D-Mannonate -> 2-Dehydro-3-deoxy-D-gluconate + H2O  (cytosol)
   Genes: k141_18_16

104. 2-dehydro-3-deoxygluconokinase, EC 2.7.1.178, 2.7.1.45
   2-Dehydro-3-deoxy-D-gluconate + ATP -> 2-Dehydro-3-deoxy-D-gluconate 6-phosphate + ADP + H+  (cytosol)
   Genes: k141_17_125

105. 2-Oxobutanoate formate lyase, EC 2.3.1.54
   2-Oxobutanoate + Coenzyme A -> Formate + Propanoyl-CoA  (cytosol)
   Genes: k141_25_231 or k141_45_49 or k141_45_50 or (k141_25_231 and k141_25_232) or (k141_45_49 and k141_45_50)

106. Phosphofructokinase, EC 2.7.1.11, 2.7.1.144, 2.7.1.56
   ATP + D-Tagatose 6-phosphate -> ADP + H+ + D-Tagatose 1,6-biphosphate  (cytosol)
   Genes: k141_18_53 or k141_63_143

107. Propane-1,2-diol:NADP+ 1-oxidoreductase, EC 1.1.1
   H+ + D-Lactaldehyde + Nicotinamide adenine dinucleotide phosphate - reduced -> (R)-Propane-1,2-diol + Nicotinamide adenine dinucleotide phosphate  (cytosol)
   Genes: k141_50_337 or k141_53_21 or k141_65_21

108. Phosphopentomutase, EC 5.4.2.2, 5.4.2.7
   Alpha-D-Ribose 1-phosphate <-> Alpha-D-Ribose 5-phosphate  (cytosol)
   Genes: k141_43_32 or k141_63_18

109. Ribose 5-phosphate phosphatase
   H2O + Alpha-D-Ribose 5-phosphate -> Phosphate + D-Ribose  (cytosol)
   Genes: k141_18_36 or k141_25_255

110. Ribokinase, EC 2.7.1.15
   ATP + D-Ribose -> ADP + H+ + Alpha-D-Ribose 5-phosphate  (cytosol)
   Genes: k141_29_42

111. Ribose 5-phosphate phosphatase
   H2O + Alpha-D-Ribose 5-phosphate -> Phosphate + D-Ribose  (periplasm)
   Genes: k141_22_8

112. L-rhamnose isomerase, EC 5.3.1.14
   L-Rhamnose <-> L-Rhamnulose  (cytosol)

113. Rhamnulokinase, EC 2.7.1.5
   ATP + L-Rhamnulose -> ADP + H+ + L-Rhamnulose 1-phosphate  (cytosol)
   Genes: k141_38_23

114. Sucrose hydrolyzing enzyme, EC 2.4.1.10, 2.4.1.4, 2.4.1.9, 3.2.1.10, 3.2.1.20, 3.2.1.26, 3.2.1.48
   H2O + Sucrose -> D-Fructose + D-Glucose  (cytosol)
   Genes: k141_36_85 or k141_49_287

115. Trehalose-6-phosphate hydrolase, EC 3.2.1.122, 3.2.1.93
   H2O + Alpha,alpha'-Trehalose 6-phosphate -> D-Glucose 6-phosphate + D-Glucose  (cytosol)
   Genes: k141_29_1 or k141_29_10 or k141_49_339

116. UDPglucose pyrophosphohydrolase, EC 3.6.1.45, 3.6.1.8, 3.6.1.9
   H2O + UDPglucose -> D-Glucose 1-phosphate + 2 H+ + UMP  (periplasm)
   Genes: k141_50_89

117. Acyl-CoA dehydrogenase (pentanoyl-CoA)
   Flavin adenine dinucleotide oxidized + Pentanoyl-CoA <-> Flavin adenine dinucleotide reduced + Pent-2-enoyl-CoA  (cytosol)
   Genes: k141_64_28

118. Xylose isomerase, EC 5.3.1.5
   D-Xylose <-> D-Xylulose  (cytosol)
   Genes: k141_10_23

119. Xylulokinase, EC 2.7.1.17
   ATP + D-Xylulose -> ADP + H+ + D-Xylulose 5-phosphate  (cytosol)
   Genes: k141_10_22

120. Phenylacetate-CoA ligase, EC 6.2.1.30
   ATP + Coenzyme A + Phenylacetic acid -> AMP + Phenylacetyl-CoA + Diphosphate  (cytosol)
   Genes: k141_17_43

121. Phenylacetyl-CoA thioesterase
   H2O + Phenylacetyl-CoA -> Coenzyme A + H+ + Phenylacetic acid  (cytosol)

Subsystem: Alternate Carbon Metabolism